One subsystem of Roseibacterium-elongatum (paromita98/RECONSTRUCTION-OF-GENOME-SCALE-METABOLIC-MODEL), a genome-scale metabolic model of Roseicyclus elongatus: 8 reactions.

reaction | equation | compartment | EC | gene rule | PMID
D-Alanine:2-oxoglutarate aminotransferase | 2-Oxoglutarate + D-Alanine <-> Pyruvate + D-Glutamate | cytosol | 2.6.1.21, 2.6.1.10 | - | -
D-Phenylalanine:2-oxoglutarate aminotransferase | 2-Oxoglutarate + D-Phenylalanine <-> D-Glutamate + Phenylpyruvate | cytosol | 2.6.1.21, 2.6.1.10 | - | -
D-Aspartate:2-oxoglutarate aminotransferase | D-Aspartate + 4-Hydroxy-2-oxoglutarate <-> Oxaloacetate + 4-Hydroxy-L-glutamate | cytosol | 2.6.1.21, 2.6.1.10 | - | -
D-Ornithine:2-oxoglutarate aminotransferase | D-Ornithine + 2-Oxo acid <-> H+ + 2-Oxo-5-aminovalerate + D-Amino acid | cytosol | 2.6.1.21, 2.6.1.10 | - | -
D-Arginine:2-oxoglutarate aminotransferase | 2-Oxo acid + D-Arginine <-> H+ + 2-Oxo-5-guanidinopentanoate + D-Amino acid | cytosol | 2.6.1.21, 2.6.1.10 | - | -
D-Lysine:2-oxocarboxylate aminotransferase | 2-Oxo acid + D-Lysine <-> H+ + D-Amino acid + 2-Oxo-6-aminocaproate | cytosol | 2.6.1.21, 2.6.1.10 | - | -
D-Lysine:2-oxoglutarate aminotransferase | 2-Oxoglutarate + D-Lysine <-> L-Glutamate + 2-Oxo-6-aminocaproate | cytosol | 2.6.1.21, 2.6.1.10 | - | -
D-Alanine:2-oxoglutarate aminotransferase | D-Alanine + Crosslinked peptideglycan <-> Murein | cytosol | 2.6.1.21, 2.6.1.10 | - | -

Subsystem: PWY-8448